One subsystem of filtered-Reactions.tbl (DriesClose/Validation-PaRMMoSaHN), a genome-scale metabolic model of an organism or community that the file does not name: 4 reactions and 3 genes.

1. ATP:L-aspartate 4-phosphotransferase, EC 2.7.2.4
   ATP + L-Aspartate ⇌ ADP + 4-Phospho-L-aspartate  (cytosol)
   Genes: KDHFCO_09420

2. L-Aspartate-4-semialdehyde:NADP+ oxidoreductase (phosphorylating), EC 1.2.1.11
   Phosphate + NADP + L-Aspartate4-semialdehyde ⇌ H+ + NADPH + 4-Phospho-L-aspartate  (cytosol)
   Genes: KDHFCO_04565

3. L-Homoserine:NAD+ oxidoreductase, EC 1.1.1.3
   H+ + NADH + L-Aspartate4-semialdehyde → NAD + L-Homoserine  (cytosol)
   Genes: KDHFCO_06985

4. L-Homoserine:NADP+ oxidoreductase, EC 1.1.1.3
   H+ + NADPH + L-Aspartate4-semialdehyde → NADP + L-Homoserine  (cytosol)
   Genes: KDHFCO_06985

Subsystem: L-homoserine biosynthesis